One subsystem of Published model iRC1080, a genome-scale metabolic model of an organism that the file does not name: 7 reactions and 7 genes.
The model file names no subsystems; reactions are grouped by the subsystem or pathway that their identifiers have in BiGG, VMH, KEGG or MetaCyc, so a group may be only a fragment of its pathway.

1. UTP:N-acetyl-alpha-D-glucosamine-1-phosphate uridylyltransferase, EC 2.7.7.23
   N-Acetyl-D-glucosamine 1-phosphate + H+ + UTP <=> Diphosphate + UDP-N-acetyl-D-glucosamine  (cytosol)
   Genes: CRv4_Au5.s7.g14340.t1 [CRv4_Au5_DOT_s7_DOT_g14340_DOT_t1]

2. glutaminase, EC 1.4.1.13, 1.4.7.1, 3.5.1.2
   L-Glutamine + H2O => L-Glutamate + Ammonium  (chloroplast)

3. arginine decarboxylase, chloroplast, EC 4.1.1.15
   L-Glutamate + H+ => 4-Aminobutanoate + CO2  (chloroplast)
   Genes: CRv4_Au5.s2.g8904.t1 [CRv4_Au5_DOT_s2_DOT_g8904_DOT_t1]

4. glutathione-disulfide reductase, chloroplast, EC 1.8.1.7
   Oxidized glutathione + H+ + NADH => 2 Reduced glutathione + NAD+  (chloroplast)
   Genes: CRv4_Au5.s2.g9452.t1 [CRv4_Au5_DOT_s2_DOT_g9452_DOT_t1] or CRv4_Au5.s6.g12638.t1 [CRv4_Au5_DOT_s6_DOT_g12638_DOT_t1]

5. 5-phosphoribosylamine:diphosphate phospho-alpha-D-ribosyltransferase, chloroplast, EC 2.4.2.14
   L-Glutamine + H2O + 5-Phospho-alpha-D-ribose 1-diphosphate => L-Glutamate + 2 H+ + Diphosphate + 5-Phospho-beta-D-ribosylamine  (chloroplast)

6. glutamate dehydrogenase, mitochondria, EC 1.4.1.2, 1.4.1.3, 1.4.1.4
   L-Glutamate + H2O + NAD+ => 2-Oxoglutarate + H+ + NADH + Ammonium  (mitochondria)
   Genes: CRv4_Au5.s5.g11987.t1 [CRv4_Au5_DOT_s5_DOT_g11987_DOT_t1] or CRv4_Au5.s9.g15251.t1 [CRv4_Au5_DOT_s9_DOT_g15251_DOT_t1]

7. 4-Aminobutyraldehyde:NAD+ oxidoreductase, EC 1.2.1, 1.2.1.3
   4-Aminobutanal + H2O + NADP+ => 4-Aminobutanoate + 2 H+ + NADPH  (mitochondria)
   Genes: CRv4_Au5.s12.g3076.t1 [CRv4_Au5_DOT_s12_DOT_g3076_DOT_t1]

Genes: CRv4_Au5.s7.g14340.t1, CRv4_Au5.s2.g8904.t1, CRv4_Au5.s2.g9452.t1, CRv4_Au5.s6.g12638.t1, CRv4_Au5.s5.g11987.t1, CRv4_Au5.s9.g15251.t1, CRv4_Au5.s12.g3076.t1

Subsystem: Glutamate metabolism